One subsystem of C_comes_ATCC27758 (cumbof/muODE), a genome-scale metabolic model of an organism or community that the file does not name: 9 reactions and 4 genes.

- ATP + CoA + Acetate -> H+ + AMP + PPi + Acetyl-CoA in the cytosol. Acetate:CoA ligase (AMP-forming) (EC 6.2.1.1), encoded by NZ_DS499516_1_15. KEGG R00235; MetaNetX MNXR95413.
- CO2 + H+ + Acetyl-CoA + 2 Reducedferredoxin <-> Pyruvate + CoA + 2 Oxidizedferredoxin in the cytosol. pyruvate ferredoxin oxidoreductase (EC 1.2.7.1), no gene assigned.
- ATP + Acetate <-> ADP + Acetylphosphate in the cytosol. ATP:acetate phosphotransferase (EC 2.7.2.1), encoded by NZ_DS499513_1_65. KEGG R00315; MetaNetX MNXR95269.
- ATP + Acetate -> PPi + Acetyl adenylate in the cytosol. ATP:acetate adenylyltransferase (EC 6.2.1.1), encoded by NZ_DS499516_1_15. KEGG R00316; MetaNetX MNXR105307.
- CoA + Acetyl adenylate -> H+ + AMP + Acetyl-CoA in the cytosol. acetyl adenylate:CoA acetyltransferase (EC 6.2.1.1), encoded by NZ_DS499516_1_15. KEGG R00236; MetaNetX MNXR105304.
- ATP + Formate + Tetrahydrofolate -> ADP + Phosphate + 10-Formyltetrahydrofolate in the cytosol. Formate:tetrahydrofolate ligase (ADP-forming) (EC 6.3.4.3), encoded by NZ_DS499538_1_31. KEGG R00943; MetaNetX MNXR99672.
- H2O + 5-10-Methenyltetrahydrofolate <-> H+ + 10-Formyltetrahydrofolate in the cytosol. 5,10-Methenyltetrahydrofolate 5-hydrolase(decyclizing) (EC 3.5.4.9), encoded by NZ_DS499541_1_17. KEGG R01655; MetaNetX MNXR101748.
- NADP + 5-10-Methylenetetrahydrofolate <-> NADPH + 5-10-Methenyltetrahydrofolate in the cytosol. 5,10-methylenetetrahydrofolate:NADP+ oxidoreductase (EC 1.5.1.5), encoded by NZ_DS499541_1_17. KEGG R01220; MetaNetX MNXR101749.
- ATP + Propionate <-> ADP + Propionyl phosphate in the cytosol. ATP:propanoate phosphotransferase (EC 2.7.2.15, 2.7.2.1), encoded by NZ_DS499513_1_65. KEGG R01353; MetaNetX MNXR106946.

Subsystem: reductive glycine pathway of autotrophic CO2 fixation